One subsystem of Achromobacter xylosoxidans GCA_001559195.2 (cristalzucsd/Achromobacter_xylosoxidans), a genome-scale metabolic model of Achromobacter xylosoxidans: 8 reactions and 18 genes.
The model file names no subsystems; reactions are grouped by the subsystem or pathway that their identifiers have in BiGG, VMH, KEGG or MetaCyc, so a group may be only a fragment of its pathway.

reaction | equation | compartment | EC | gene rule | PMID
Glycolaldehyde dehydrogenase | NAD+ + H2O + Glycolaldehyde => 2 H+ + Glycolate + NADH | cytoplasm | 1.2.1.21 | G_AMH04690__46__2 or G_AUZ19309__46__1 or G_AUZ19309__46__1 or G_AUZ19309__46__1 or G_AUZ19750__46__1 or G_AMH06677__46__1 or G_AUZ18995__46__1 or G_AUZ19153__46__1 | -
Formyltetrahydrofolate deformylase | 10-Formyltetrahydrofolate + H2O => H+ + 5,6,7,8-Tetrahydrofolate + Formate | cytoplasm | 3.5.1.10 | G_AMH06078__46__1 | -
Glycine Cleavage System | NAD+ + 5,6,7,8-Tetrahydrofolate + Glycine => Ammonium + 5,10-Methylenetetrahydrofolate + NADH + CO2 | cytoplasm | 1.4.4.2, 1.8.1.4, 2.1.2.10 | (G_AUZ19707__46__1 and G_AMH06827__46__1 and G_AUZ20045__46__1 and G_AUZ20122__46__1 and G_AMH05266__46__1) or (G_AMH05141__46__1 and G_AMH05139__46__1 and G_AMH05140__46__1) | -
5,10-methylenetetrahydrofolate reductase (NADH) | 2 H+ + 5,10-Methylenetetrahydrofolate + NADH => 5-Methyltetrahydrofolate + NAD+ | cytoplasm | 1.5.1.20 | G_AMH05414__46__1 | -
Methylenetetrahydrofolate dehydrogenase (NADP) | NADP+ + 5,10-Methylenetetrahydrofolate <=> 5,10-Methenyltetrahydrofolate + NADPH | cytoplasm | 1.5.1.5 | G_AMH06853__46__1 | -
Tetrahydrofolate aminomethyltransferase | H2O + 5,10-Methenyltetrahydrofolate => H+ + 5-Formyltetrahydrofolate | cytoplasm | 2.1.2.10 | G_AMH05141__46__1 | -
Aminomethyltransferase | H+ + 5-Formyltetrahydrofolate => H2O + 5,10-Methenyltetrahydrofolate | cytoplasm | 2.1.2.10 | G_AMH05141__46__1 or G_AUZ20417__46__1 | -
Methenyltetrahydrofolate cyclohydrolase | H2O + 5,10-Methenyltetrahydrofolate <=> 10-Formyltetrahydrofolate + H+ | cytoplasm | 3.5.4.9, 1.5.1.15 | G_AMH06853__46__1 | -

Subsystem: Folate Metabolism